# Sulfur cycle - Xanthomonas vasicola pv. vasculorum
KEGG pathway xva01320
Organism: Xanthomonas vasicola pv. vasculorum (Prokaryotes > Bacteria > other Gammaproteobacteria > Xanthomonas)
The steps and any description are KEGG's general ones. This genome's genes are matched to them by orthology.
Class: Pathway map

Sulfur is one of the six most common chemical elements CHNOPS that constitute living organisms. This map shows a biogeochemical cycle of sulfur compounds and how different microorganisms are responsible for chemical transformations under different environments including atmospheric, hydrospheric and lithospheric environments. Details of chemical reactions and responsible enzymes are shown in map00920 for Sulfur metabolism. Here chemical transformations are represented by KEGG modules, including sulfur reduction from elemental sulfur to hydrogen sulfide by sulfur-reducing bacteria and archaea, sulfide oxidation from hydrogen sulfide to elemental sulfur by sulfur-oxidizing phototrophs, sulfur oxidataion from thiosulfate to sulfate by sulfur-oxidizing chemotrophs, dissimilatory sulfate reduction by sulfate-reducing bacteria and archaea, and assimilatory sulfate reduction by both prokaryotes and eukaryotes excluding animals.

Assimilatory sulfate reduction, sulfate => H2S (module M00176, complete in this genome):
1. Sulfate => Adenylyl sulfate. ATP + Sulfate <=> Diphosphate + Adenylyl sulfate (R00529, EC 2.7.7.4). Catalysed by bifunctional enzyme CysN/CysC: C7V42_17130; sulfate adenylyltransferase subunit 2: C7V42_17135.
2. Adenylyl sulfate => 3'-Phosphoadenylyl sulfate. ATP + Adenylyl sulfate <=> ADP + 3'-Phosphoadenylyl sulfate (R00509, EC 2.7.1.25). Catalysed by bifunctional enzyme CysN/CysC: C7V42_17130.
3. 3'-Phosphoadenylyl sulfate => Sulfite. Thioredoxin + 3'-Phosphoadenylyl sulfate <=> Thioredoxin disulfide + Sulfite + Adenosine 3',5'-bisphosphate (R02021, EC 1.8.4.8). Catalysed by phosphoadenosine phosphosulfate reductase: C7V42_17150.
4. Sulfite => Hydrogen sulfide. Hydrogen sulfide + 3 NADP+ + 3 H2O <=> Sulfite + 3 NADPH + 3 H+ (R00858, EC 1.8.1.2). Catalysed by sulfite reductase (NADPH) flavoprotein alpha-component: C7V42_15050, C7V42_17140, C7V42_20620; sulfite reductase (NADPH) hemoprotein beta-component: C7V42_17145.

Further reactions:
Hydrogen sulfide => L-Cysteine. O-Acetyl-L-serine + Hydrogen sulfide <=> L-Cysteine + Acetate (R00897, EC 2.5.1.47). Catalysed by cysteine synthase: cysK (C7V42_17200), C7V42_18595.

Modules complete in this genome:
Assimilatory sulfate reduction, sulfate => H2S (M00176)
